ketolysis in Phenylobacterium zucineum
Subsystem of Phenylobacterium-zucineum (paromita98/RECONSTRUCTION-OF-GENOME-SCALE-METABOLIC-MODEL), a genome-scale metabolic model of Phenylobacterium zucineum. It holds 3 reactions and 10 genes.

reaction | equation | compartment | EC | gene rule | PMID
rxn00178_c0: Acetyl-CoA:acetyl-CoA C-acetyltransferase | 2 Acetyl-CoA ⇌ CoA + Acetoacetyl-CoA | cytosol | 2.3.1.9 | NC_011144_1_1249111_1247864 or NC_011144_1_2245783_2244569 or NC_011144_1_2677146_2675965 or NC_011144_1_2871891_2870728 or NC_011144_1_3651534_3652730 or NC_011144_1_438655_439815 or NC_011144_1_840349_839177 | -
rxn00874_c0: butanoyl-CoA:acetyl-CoA C-butanoyltransferase | Acetyl-CoA + Butyryl-CoA ⇌ CoA + 3-Oxohexanoyl-CoA | cytosol | 2.3.1.9, 2.3.1.16 | NC_011144_1_3651537_3652730 or NC_011144_1_438649_439815 | -
rxn00992_c0: (R)-3-Hydroxybutanoate:NAD+ oxidoreductase | NAD + (R)-3-Hydroxybutanoate ⇌ H+ + NADH + Acetoacetate | cytosol | 1.1.1.30 | NC_011144_1_595361_596119 | -